Aminosugar metabolism in Ruminiclostridium thermocellum DSM 1313
Subsystem of AGORA2 Ruminiclostridium thermocellum DSM 1313, a genome-scale metabolic model of Ruminiclostridium thermocellum DSM 1313, version 2.01. It holds 12 reactions and 17 genes.

- N-acetyl-D-glucosamine 6-phosphate(2-) + Water -> Acetate + D-Glucosamine 6-phosphate in the cytosol. N-Acetylglucosamine-6-Phosphate Deacetylase (EC 3.5.1.25), encoded by CLO1313_RS14490.
- N,N-diacetylchitobiose + Water <-> 2 N-acetyl-D-glucosamine in the cytosol. Hexosaminidase (EC 3.2.1.52), encoded by CLO1313_RS09635.
- CDPglucose -> CDP-4-dehydro-6-deoxy-D-glucose + Water in the cytosol. CDPglucose 4,6-hydro-lyase (EC 4.2.1.45), encoded by CLO1313_RS00765.
- D-Fructose 6-phosphate + L-glutamine -> D-Glucosamine 6-phosphate + L-glutamate in the cytosol. Glutamine-Fructose-6-Phosphate Transaminase (EC 2.6.1.16), encoded by CLO1313_RS05580.
- N-Acetyl-D-glucosamine 1-phosphate + proton + UTP -> Diphosphate + UDP-N-acetyl-alpha-D-glucosamine(2-) in the cytosol. UDP-N-Acetylglucosamine Diphosphorylase (EC 2.7.7.23), encoded by CLO1313_RS01110 and CLO1313_RS01110.
- UDP-N-acetyl-alpha-D-glucosamine(2-) <-> UDP-N-acetyl-D-mannosamine in the cytosol. UDP-N-acetylglucosamine 2-epimerase (EC 5.1.3.14), encoded by CLO1313_RS00970.
- UDP-N-acetyl-D-mannosamine + Undecaprenyl diphospho N-acetyl-glucosamine <-> N-Acetyl-beta-D-mannosaminyl-1,4-N-acetyl-D- glucosaminyldiphosphoundecaprenol + proton + UDP in the cytosol. beta-1,4-N-acetylmannosaminyltransferase (EC 2.4.1.187), encoded by CLO1313_RS01510.
- Water + UDP-N-acetyl-alpha-D-glucosamine(2-) <-> N-acetyl-D-mannosamine + proton + UDP in the cytosol. UDP-N-acetyl-D-glucosamine 2-epimerase (Hydrolysis) (EC 3.2.1.183, 5.1.3.14, 5.1.3.7), encoded by CLO1313_RS00970.
- N-acetyl-D-mannosamine + Water + Phosphoenolpyruvate -> N-acetylneuraminate + hydrogenphosphate in the cytosol. N-acetylneuraminate synthase (EC 2.5.1.56, 4.1.3.19), encoded by CLO1313_RS14750.
- N-acetylneuraminate + CTP -> CMP-N-acetyl-beta-neuraminate(2-) + Diphosphate in the cytosol. CMP Sialic Acid Synthase (EC 2.7.7.43), encoded by CLO1313_RS14715.
- UDP-N-acetyl-alpha-D-glucosamine(2-) <-> UDP-N-acetyl-D-galactosamine(2-) in the cytosol. UDP-N-Acetylglucosamine 4-Epimerase (EC 5.1.3.7), encoded by CLO1313_RS14705 or CLO1313_RS10370 or CLO1313_RS00750 or CLO1313_RS01190.
- Phosphoenolpyruvate + UDP-N-acetyl-alpha-D-glucosamine(2-) <-> hydrogenphosphate + UDP-N-acetyl-3-O-(1-carboxyvinyl)-D-glucosamine in the cytosol. UDP-N-acetylglucosamine 1-carboxyvinyltransferase (EC 2.5.1.7), encoded by CLO1313_RS08995 or CLO1313_RS01040 or CLO1313_RS06315 or CLO1313_RS15190.

Genes: CLO1313_RS14750, CLO1313_RS14490, CLO1313_RS09635, CLO1313_RS00765, CLO1313_RS14715, CLO1313_RS05580, CLO1313_RS01510, CLO1313_RS00970, CLO1313_RS14705, CLO1313_RS10370, CLO1313_RS00750, CLO1313_RS01190, CLO1313_RS08995, CLO1313_RS01040, CLO1313_RS06315, CLO1313_RS15190, CLO1313_RS01110